One subsystem of Path2Models BMID000000140903, a genome-scale metabolic model of Desulfotomaculum ruminis (strain ATCC 23193 / DSM 2154 / NCIB 8452 / DL): 9 reactions and 20 genes.
The model assigns no subsystems; reactions are grouped by the KEGG pathway of their KEGG reaction, so a group may be only a fragment of its pathway. Arrows are two-way because the pipeline did not curate directions.

- H2O + citraconate(2-) <=> D-erythro-3-methylmalate(2-) in the intracellular. R03898 (EC 4.2.1.35), encoded by Desru_0362 or Desru_0363.
- NADH(2-) + CO(2) + 2-oxobutanoate <=> D-erythro-3-methylmalate(2-) + NAD(+) in the intracellular. (2R,3S)-3-methylmalate:NAD+ oxidoreductase (EC 1.1.1.85, 1.1.1.n5), encoded by Desru_0364.
- H2O + citraconate(2-) <=> D-citramalate(2-) in the intracellular. (R)-2-Methylmalate hydro-lyase (EC 4.2.1.35), encoded by Desru_0362 or Desru_0363.
- H(+) + 2 pyruvate <=> CO(2) + 2-acetyllactate in the intracellular. pyruvate:pyruvate acetaldehydetransferase (decarboxylating) (EC 2.2.1.6, 4.1.3.18), encoded by Desru_0357 or Desru_0358 or Desru_0360 or Desru_0734 or MetaCyc_GCNL_942_MONOMER or MetaCyc_GCNL_558_MONOMER.
- L-glutamate <=> threo-3-methyl-L-aspartate(1-) in the intracellular. L-threo-3-Methylaspartate carboxy-aminomethylmutase (EC 5.4.99.1), encoded by Desru_0924 or Desru_0926 or MetaCyc_GCNL_1135_MONOMER or MetaCyc_GCNL_1134_MONOMER or MetaCyc_GCNL_1136_MONOMER.
- mesaconate + NH4(+) <=> threo-3-methyl-L-aspartate(1-) in the intracellular. L-threo-3-Methylaspartate ammonia-lyase (EC 4.3.1.2), encoded by Desru_0927 or MetaCyc_GCNL_1137_MONOMER.
- CoA + itaconate(2-) + ATP <=> itaconyl-CoA(5-) + ADP + phosphate in the intracellular. Itaconate:CoA ligase (ADP-forming) (EC 6.2.1.5), encoded by Desru_2252 or Desru_2253 or Desru_3836 or Desru_3837.
- pyruvate + acetate <=> L-citramalate(2-) in the intracellular. (2S)-2-hydroxy-2-methylbutanedioate pyruvate-lyase (acetate-forming) (EC 4.1.3.22), no gene assigned.
- L-citramalate(2-) <=> mesaconate + H2O in the intracellular. (S)-2-Methylmalate hydro-lyase (EC 4.2.1.34), no gene assigned.

Genes: Desru_0362, Desru_0363, Desru_0364, Desru_0357, Desru_0358, Desru_0360, Desru_0734, MetaCyc_GCNL_942_MONOMER, MetaCyc_GCNL_558_MONOMER, Desru_0924, Desru_0926, MetaCyc_GCNL_1135_MONOMER, MetaCyc_GCNL_1134_MONOMER, MetaCyc_GCNL_1136_MONOMER, Desru_0927, MetaCyc_GCNL_1137_MONOMER, Desru_2252, Desru_2253, Desru_3836, Desru_3837

Subsystem: C5-Branched dibasic acid metabolism